A KEGG organism pathway
Organism: Nitratireductor rhodophyticola (Prokaryotes > Bacteria > Alphaproteobacteria > Nitratireductor) (part 2 of 2)
Genes are placed on KEGG's reference pathway by orthology. The organism may not use every step.

[Further reactions]
Pyruvate <=> Acetyl-CoA. Pyruvate + CoA + NAD+ <=> Acetyl-CoA + CO2 + NADH + H+ (R00209, EC 1.2.1.104). Catalysed by pyruvate dehydrogenase E1 component subunit alpha: pdhA (T8J41_16130); pyruvate dehydrogenase E1 component subunit beta: T8J41_16125; dihydrolipoyl dehydrogenase: lpdA (T8J41_08330), lpdA (T8J41_16105); pyruvate dehydrogenase E2 component (dihydrolipoyllysine-residue acetyltransferase): T8J41_06960, T8J41_16120.
Pyruvate + Succinate semialdehyde <=> 2,4-Dihydroxyhept-2-enedioate. Succinate semialdehyde + Pyruvate <=> 2,4-Dihydroxyhept-2-enedioate (R01647, EC 4.1.2.52). Catalysed by 4-hydroxy-2-oxoheptanedioate aldolase: T8J41_00450, T8J41_05585, T8J41_16995.
Succinate semialdehyde <=> Succinate. Succinate semialdehyde + NAD+ + H2O <=> Succinate + NADH + H+ (R00713, EC 1.2.1.16). Catalysed by succinate-semialdehyde dehydrogenase / glutarate-semialdehyde dehydrogenase: T8J41_15560, T8J41_16760.
Succinate semialdehyde <=> Succinate. Succinate semialdehyde + NADP+ + H2O <=> Succinate + NADPH + H+ (R00714, EC 1.2.1.16, 1.2.1.79). Catalysed by succinate-semialdehyde dehydrogenase / glutarate-semialdehyde dehydrogenase: T8J41_15560, T8J41_16760.
(S)-3-Hydroxybutanoyl-CoA <=> Acetoacetyl-CoA. (S)-3-Hydroxybutanoyl-CoA + NADP+ <=> Acetoacetyl-CoA + NADPH + H+ (R01976, EC 1.1.1.157). Catalysed by 3-hydroxybutyryl-CoA dehydrogenase: T8J41_07680, T8J41_09150.
2-Hydroxymuconate semialdehyde <=> 3-Carboxy-2-hydroxymuconate semialdehyde. 2-Hydroxymuconate semialdehyde + CO2 <=> 3-Carboxy-2-hydroxymuconate semialdehyde (R02763, EC 4.1.1.-). Catalysed by HCOMODA/2-hydroxy-3-carboxy-muconic semialdehyde decarboxylase: T8J41_00465.
Adipyl-CoA <=> 5-Carboxy-2-pentenoyl-CoA. Adipyl-CoA + FAD <=> 5-Carboxy-2-pentenoyl-CoA + FADH2 (R06943, EC 1.3.99.-). Catalysed by acyl-CoA dehydrogenase: T8J41_19950.
L-Glutamate <=> L-Glutamine. 2 L-Glutamate + NADP+ <=> L-Glutamine + 2-Oxoglutarate + NADPH + H+ (R00114, EC 1.4.1.13). Catalysed by glutamate synthase (NADPH) large chain: gltB; glutamate synthase (NADPH) small chain: T8J41_10505.
L-Glutamate <=> 2-Oxoglutarate. L-Glutamate + NAD+ + H2O <=> 2-Oxoglutarate + Ammonia + NADH + H+ (R00243, EC 1.4.1.2). Catalysed by glutamate dehydrogenase: T8J41_07345.
2-Oxoglutarate <=> Succinyl-CoA. 2-Oxoglutarate + CoA + NAD+ <=> Succinyl-CoA + CO2 + NADH + H+ (R08549, EC 1.2.1.105). Catalysed by 2-oxoglutarate dehydrogenase E1 component: T8J41_08345; dihydrolipoyl dehydrogenase: lpdA; 2-oxoglutarate dehydrogenase E2 component (dihydrolipoamide succinyltransferase): odhB (T8J41_08340).
4-Aminobutanoate <=> Succinate semialdehyde. 4-Aminobutanoate + 2-Oxoglutarate <=> Succinate semialdehyde + L-Glutamate (R01648, EC 2.6.1.19). Catalysed by 4-aminobutyrate aminotransferase: T8J41_02465.
4-Aminobutanoate <=> Succinate semialdehyde. 4-Aminobutanoate + Pyruvate <=> Succinate semialdehyde + L-Alanine (R10178, EC 2.6.1.96). Catalysed by 4-aminobutyrate---pyruvate transaminase: T8J41_09950, T8J41_19955.
L-Glutamate <=> L-Glutamyl-tRNA(Glu). tRNA(Glu) + L-Glutamate + ATP <=> L-Glutamyl-tRNA(Glu) + Diphosphate + AMP (R05578, EC 6.1.1.17). Catalysed by glutamyl-tRNA synthetase: gltX (T8J41_14770), gltX (T8J41_16225).
5-Aminolevulinate <=> Porphobilinogen. 2 5-Aminolevulinate <=> Porphobilinogen + 2 H2O (R00036, EC 4.2.1.24). Catalysed by porphobilinogen synthase: hemB (T8J41_17690).
Porphobilinogen <=> Hydroxymethylbilane. 4 Porphobilinogen + H2O <=> Hydroxymethylbilane + 4 Ammonia (R00084, EC 2.5.1.61). Catalysed by hydroxymethylbilane synthase: hemC (T8J41_08440).
Hydroxymethylbilane <=> Uroporphyrinogen III. Hydroxymethylbilane <=> Uroporphyrinogen III + H2O (R03165, EC 4.2.1.75). Catalysed by uroporphyrinogen-III synthase: T8J41_08445.
Uroporphyrinogen III <=> Precorrin 2. 2 S-Adenosyl-L-methionine + Uroporphyrinogen III <=> 2 S-Adenosyl-L-homocysteine + Precorrin 2 (R03194, EC 2.1.1.107). Catalysed by uroporphyrin-III C-methyltransferase / precorrin-2 dehydrogenase / sirohydrochlorin ferrochelatase: cysG (T8J41_03965), cysG (T8J41_09565); uroporphyrin-III C-methyltransferase: cobA (T8J41_21575).
Precorrin 2 <=> Sirohydrochlorin. Precorrin 2 + NAD+ <=> Sirohydrochlorin + NADH + H+ (R03947, EC 1.3.1.76). Catalysed by uroporphyrin-III C-methyltransferase / precorrin-2 dehydrogenase / sirohydrochlorin ferrochelatase: cysG.
Isocitrate <=> Glyoxylate. Isocitrate <=> Succinate + Glyoxylate (R00479, EC 4.1.3.1). Catalysed by isocitrate/methylisocitrate lyase: aceA.
3-Phospho-D-glycerate <=> 3-Phosphonooxypyruvate. 3-Phospho-D-glycerate + NAD+ <=> 3-Phosphonooxypyruvate + NADH + H+ (R01513, EC 1.1.1.95). Catalysed by D-3-phosphoglycerate dehydrogenase / 2-oxoglutarate reductase: serA (T8J41_07730).
D-Fructose 6-phosphate <=> D-Fructose 1,6-bisphosphate. Diphosphate + D-Fructose 6-phosphate <=> Orthophosphate + D-Fructose 1,6-bisphosphate (R00764, EC 2.7.1.90). Catalysed by ATP-dependent phosphofructokinase / diphosphate-dependent phosphofructokinase: T8J41_08120.
D-Ribose 5-phosphate <=> 5-Phospho-alpha-D-ribose 1-diphosphate. ATP + D-Ribose 5-phosphate <=> AMP + 5-Phospho-alpha-D-ribose 1-diphosphate (R01049, EC 2.7.6.1). Catalysed by ribose-phosphate pyrophosphokinase: T8J41_11750.
D-Lysine <=> 6-Amino-2-oxohexanoate. D-Lysine + 2-Oxo acid <=> 6-Amino-2-oxohexanoate + D-Amino acid (R02851, EC 2.6.1.21). Catalysed by D-alanine transaminase: T8J41_16045, T8J41_19930.
L-Serine <=> O-Acetyl-L-serine. L-Serine + Acetyl-CoA <=> O-Acetyl-L-serine + CoA (R00586, EC 2.3.1.30). Catalysed by serine O-acetyltransferase: cysE (T8J41_14935).
Hydrogen sulfide + O-Acetyl-L-serine <=> Acetate + L-Cysteine. O-Acetyl-L-serine + Hydrogen sulfide <=> L-Cysteine + Acetate (R00897, EC 2.5.1.47). Catalysed by cysteine synthase: T8J41_13575.
L-Serine <=> 5,10-Methylenetetrahydromethanopterin. L-Serine + 5,6,7,8-Tetrahydromethanopterin <=> 5,10-Methylenetetrahydromethanopterin + Glycine + H2O (R09099, EC 2.1.2.1). Catalysed by glycine hydroxymethyltransferase: glyA.
2-Phospho-D-glycerate <=> 3-Phospho-D-glycerate (R01518, EC 5.4.2.11). Catalysed by 2,3-bisphosphoglycerate-dependent phosphoglycerate mutase: T8J41_05890.
alpha-D-Glucose 6-phosphate <=> beta-D-Fructose 6-phosphate (R02740, EC 5.3.1.9). Catalysed by glucose-6-phosphate isomerase: pgi.
Homogentisate <=> 4-Maleylacetoacetate. Homogentisate + Oxygen <=> 4-Maleylacetoacetate (R02519, EC 1.13.11.5). Catalysed by homogentisate 1,2-dioxygenase: hmgA (T8J41_01085).
4-Maleylacetoacetate <=> 4-Fumarylacetoacetate (R03181, EC 5.2.1.2). Catalysed by maleylacetoacetate isomerase: maiA (T8J41_04715), maiA (T8J41_16670).
2,5-Dihydroxybenzoate <=> Maleylpyruvate. 2,5-Dihydroxybenzoate + Oxygen <=> Maleylpyruvate (R02656, EC 1.13.11.4). Catalysed by gentisate 1,2-dioxygenase: T8J41_02330, T8J41_04710.
Maleylpyruvate <=> 3-Fumarylpyruvate (R03868, EC 5.2.1.4). Catalysed by maleylpyruvate isomerase: T8J41_04705.
3-Fumarylpyruvate <=> Fumarate + Pyruvate. 3-Fumarylpyruvate + H2O <=> Fumarate + Pyruvate (R01085, EC 3.7.1.20). Catalysed by fumarylpyruvate hydrolase: T8J41_04720, T8J41_16665.
3,4-Dihydroxybenzoate <=> 3-Carboxy-cis,cis-muconate. 3,4-Dihydroxybenzoate + Oxygen <=> 3-Carboxy-cis,cis-muconate (R01631, EC 1.13.11.3). Catalysed by protocatechuate 3,4-dioxygenase, alpha subunit: pcaG (T8J41_12465); protocatechuate 3,4-dioxygenase, beta subunit: pcaH (T8J41_12470).
Formate <=> CO2. Formate + NAD+ <=> H+ + CO2 + NADH (R00519, EC 1.17.1.9). Catalysed by formate dehydrogenase major subunit: fdhF (T8J41_05060); formate dehydrogenase iron-sulfur subunit: T8J41_05055; formate dehydrogenase subunit delta: T8J41_05070; formate dehydrogenase subunit gamma: T8J41_05050.
4-Hydroxybenzoate <=> 3,4-Dihydroxybenzoate. 4-Hydroxybenzoate + Oxygen + NADPH + H+ <=> 3,4-Dihydroxybenzoate + NADP+ + H2O (R01298, EC 1.14.13.2). Catalysed by p-hydroxybenzoate 3-monooxygenase: pobA (T8J41_12480).
2,3-Dihydroxybenzoate <=> 3-Carboxy-2-hydroxymuconate semialdehyde. 2,3-Dihydroxybenzoate + Oxygen <=> 3-Carboxy-2-hydroxymuconate semialdehyde (R01507, EC 1.13.11.14). Catalysed by 2,3-dihydroxy-p-cumate/2,3-dihydroxybenzoate 3,4-dioxygenase: T8J41_00470, T8J41_00475.
2,3-Dihydroxytoluene <=> 2-Hydroxy-6-keto-2,4-heptadienoate. 2,3-Dihydroxytoluene + Oxygen <=> 2-Hydroxy-6-keto-2,4-heptadienoate (R04089, EC 1.13.11.2). Catalysed by catechol 2,3-dioxygenase: T8J41_16985.
6-Hydroxynicotinate <=> 6-Oxo-1,4,5,6-tetrahydronicotinate. 6-Hydroxynicotinate + Reduced ferredoxin <=> 6-Oxo-1,4,5,6-tetrahydronicotinate + Oxidized ferredoxin (R03164, EC 1.3.7.1). Catalysed by 6-hydroxynicotinate reductase: T8J41_08905.
S-(Hydroxymethyl)glutathione <=> S-Formylglutathione. S-(Hydroxymethyl)glutathione + NAD+ <=> S-Formylglutathione + NADH + H+ (R06983, EC 1.1.1.284). Catalysed by S-(hydroxymethyl)glutathione dehydrogenase / alcohol dehydrogenase: T8J41_12005, T8J41_14440.
S-Formylglutathione <=> Formate. S-Formylglutathione + H2O <=> Formate + Glutathione (R00527, EC 3.1.2.12). Catalysed by S-formylglutathione hydrolase: fghA (T8J41_14430).
N-Methyl-L-glutamate <=> Formaldehyde. N-Methyl-L-glutamate + Acceptor + H2O <=> L-Glutamate + Formaldehyde + Reduced acceptor (R00609, EC 1.5.99.5). Catalysed by methylglutamate dehydrogenase subunit A: T8J41_13195, T8J41_20045; methylglutamate dehydrogenase subunit B: T8J41_13190, T8J41_20050; methylglutamate dehydrogenase subunit C: T8J41_13185; methylglutamate dehydrogenase subunit D: T8J41_13180, T8J41_20110.
L-Aspartate 4-semialdehyde <=> (2S,4S)-4-Hydroxy-2,3,4,5-tetrahydrodipicolinate. L-Aspartate 4-semialdehyde + Pyruvate <=> (2S,4S)-4-Hydroxy-2,3,4,5-tetrahydrodipicolinate + H2O (R10147, EC 4.3.3.7). Catalysed by 4-hydroxy-tetrahydrodipicolinate synthase: T8J41_12280, dapA (T8J41_18410).
Ectoine <=> 5-Hydroxyectoine. Ectoine + 2-Oxoglutarate + Oxygen <=> 5-Hydroxyectoine + Succinate + CO2 (R08050, EC 1.14.11.55). Catalysed by ectoine hydroxylase: thpD (T8J41_07900).
5-Hydroxyectoine <=> (2S,3S)-2-Acetamido-3-hydroxy-4-aminobutyrate. 5-Hydroxyectoine + H2O <=> (2S,3S)-2-Acetamido-3-hydroxy-4-aminobutyrate (R13638, EC 3.5.4.44). Catalysed by ectoine hydrolase: doeA.
2-Oxohept-3-enedioate <=> 2,4-Dihydroxyhept-2-enedioate. 2-Oxohept-3-enedioate + H2O <=> 2,4-Dihydroxyhept-2-enedioate (R04132, EC 4.2.1.-). Catalysed by 2-oxo-hept-3-ene-1,7-dioate hydratase: hpaH (T8J41_00455).
3-Hydroxypimeloyl-CoA <=> 3-Oxopimeloyl-CoA. 3-Hydroxypimeloyl-CoA + NAD+ <=> 3-Oxopimeloyl-CoA + NADH + H+ (R05305, EC 1.1.1.35). Catalysed by 3-hydroxyacyl-CoA dehydrogenase / enoyl-CoA hydratase / 3-hydroxybutyryl-CoA epimerase: T8J41_03470, T8J41_13155; 3-hydroxyacyl-CoA dehydrogenase: T8J41_01015, T8J41_19945.
Xanthine <=> Urate. Xanthine + NAD+ + H2O <=> Urate + NADH + H+ (R02103, EC 1.17.1.4). Catalysed by xanthine dehydrogenase small subunit: xdhA (T8J41_10140); xanthine dehydrogenase large subunit: xdhB (T8J41_10145).
5-Hydroxyisourate <=> 5-Hydroxy-2-oxo-4-ureido-2,5-dihydro-1H-imidazole-5-carboxylate. 5-Hydroxyisourate + H2O <=> 5-Hydroxy-2-oxo-4-ureido-2,5-dihydro-1H-imidazole-5-carboxylate (R06601, EC 3.5.2.17). Catalysed by 5-hydroxyisourate hydrolase: uraH (T8J41_10135).
(S)-Allantoin <=> Allantoate. (S)-Allantoin + H2O <=> Allantoate (R02425, EC 3.5.2.5). Catalysed by allantoinase: puuE (T8J41_10130).
Ammonia <=> L-Glutamine. ATP + L-Glutamate + Ammonia <=> ADP + Orthophosphate + L-Glutamine (R00253, EC 6.3.1.2). Catalysed by glutamine synthetase: T8J41_02120, T8J41_02150, T8J41_02460, T8J41_10000, glnA (T8J41_15445).
Allantoate <=> (S)-Ureidoglycine. Allantoate + H2O <=> (S)-Ureidoglycine + Ammonia + CO2 (R02423, EC 3.5.3.9). Catalysed by allantoate deiminase: T8J41_16515.
(S)-Ureidoglycine <=> (S)-Ureidoglycolate. (S)-Ureidoglycine + H2O <=> (S)-Ureidoglycolate + Ammonia (R05554, EC 3.5.3.26). Catalysed by (S)-ureidoglycine aminohydrolase: T8J41_10125.
(S)-Allantoin <=> (R)(-)-Allantoin (R03925, EC 5.1.99.3). Catalysed by allantoin racemase: T8J41_09240.
Urate <=> 5-Hydroxyisourate. Urate + NADH + H+ + Oxygen <=> 5-Hydroxyisourate + NAD+ + H2O (R09514, EC 1.14.13.113). Catalysed by FAD-dependent urate hydroxylase: T8J41_22050.
Acrylic acid <=> Propenoyl-CoA. Acetyl-CoA + Acrylic acid <=> Acetate + Propenoyl-CoA (R05509, EC 2.8.3.12). Catalysed by glutaconate CoA-transferase, subunit A: T8J41_10100; glutaconate CoA-transferase, subunit B: T8J41_10105.
Acrylic acid <=> Acrylamide. Acrylic acid + Ammonia <=> Acrylamide + H2O (R05551, EC 3.5.1.4). Catalysed by amidase: T8J41_10690.
3'-Phosphoadenylyl sulfate <=> Adenylyl sulfate. 3'-Phosphoadenylyl sulfate + H2O <=> Adenylyl sulfate + Orthophosphate (R00508, EC 3.1.3.7). Catalysed by 3'(2'), 5'-bisphosphate nucleotidase: cysQ (T8J41_19065).
O-Succinyl-L-homoserine + Hydrogen sulfide <=> L-Homocysteine + Succinate (R01288, EC 2.5.1.-). Catalysed by O-succinylhomoserine sulfhydrylase: T8J41_03175.
Anthranilate <=> Anthraniloyl-CoA. ATP + Anthranilate + CoA <=> AMP + Diphosphate + Anthraniloyl-CoA (R00982, EC 6.2.1.32). Catalysed by 2-aminobenzoate-CoA ligase: T8J41_06385.
Anthraniloyl-CoA <=> 2-Amino-5-oxocyclohex-1-enecarbonyl-CoA. Anthraniloyl-CoA + Oxygen + 2 NADH + 2 H+ <=> 2-Amino-5-oxocyclohex-1-enecarbonyl-CoA + H2O + 2 NAD+ (R03998, EC 1.14.13.40). Catalysed by anthraniloyl-CoA monooxygenase: T8J41_06410.
Anthraniloyl-CoA <=> 2-Amino-5-oxocyclohex-1-enecarbonyl-CoA. Anthraniloyl-CoA + Oxygen + 2 NADPH + 2 H+ <=> 2-Amino-5-oxocyclohex-1-enecarbonyl-CoA + H2O + 2 NADP+ (R03999, EC 1.14.13.40). Catalysed by anthraniloyl-CoA monooxygenase: T8J41_06410.
Thiosulfate <=> Sulfite. Thiosulfate + Cyanide ion <=> Sulfite + Thiocyanate (R01931, EC 2.8.1.1). Catalysed by thiosulfate/3-mercaptopyruvate sulfurtransferase: sseA (T8J41_13585).
D-Glucose 1-phosphate <=> UDP-glucose. UTP + D-Glucose 1-phosphate <=> Diphosphate + UDP-glucose (R00289, EC 2.7.7.9). Catalysed by UTP--glucose-1-phosphate uridylyltransferase: galU (T8J41_10520).
O-Phospho-L-serine <=> L-Serine. O-Phospho-L-serine + H2O <=> L-Serine + Orthophosphate (R00582, EC 3.1.3.3). Catalysed by phosphoserine phosphatase: serB (T8J41_12975).
Ethanol <=> Acetaldehyde. Ethanol + NAD+ <=> Acetaldehyde + NADH + H+ (R00754, EC 1.1.1.1). Catalysed by alcohol dehydrogenase: T8J41_14815, T8J41_16790; S-(hydroxymethyl)glutathione dehydrogenase / alcohol dehydrogenase: T8J41_12005, T8J41_14440.
D-Fructose 1-phosphate <=> Glycerone phosphate. D-Fructose 1-phosphate <=> Glycerone phosphate + D-Glyceraldehyde (R02568, EC 4.1.2.13). Catalysed by fructose-bisphosphate aldolase, class I: T8J41_07145.
alpha-D-Glucose <=> beta-D-Glucose (R01602, EC 5.1.3.3). Catalysed by aldose 1-epimerase: T8J41_15835.
D-Glucono-1,5-lactone <=> D-Gluconic acid. D-Glucono-1,5-lactone + H2O <=> D-Gluconic acid (R01519, EC 3.1.1.17). Catalysed by gluconolactonase: T8J41_04775.
beta-D-Glucose <=> beta-D-Glucose 6-phosphate. ATP + beta-D-Glucose <=> ADP + beta-D-Glucose 6-phosphate (R01600, EC 2.7.1.2). Catalysed by glucokinase: T8J41_05905.
alpha-D-Glucose <=> alpha-D-Glucose 6-phosphate. ATP + alpha-D-Glucose <=> ADP + alpha-D-Glucose 6-phosphate (R01786, EC 2.7.1.2). Catalysed by glucokinase: T8J41_05905.
D-Glucose 1-phosphate <=> alpha-D-Glucose 6-phosphate (R00959, EC 5.4.2.2). Catalysed by phosphomannomutase / phosphoglucomutase: T8J41_19085.
myo-Inositol <=> 2,4,6/3,5-Pentahydroxycyclohexanone. myo-Inositol + NAD+ <=> 2,4,6/3,5-Pentahydroxycyclohexanone + NADH + H+ (R01183, EC 1.1.1.18). Catalysed by myo-inositol 2-dehydrogenase / D-chiro-inositol 1-dehydrogenase: iolG (T8J41_21405).
2,4,6/3,5-Pentahydroxycyclohexanone <=> 3D-3,5/4-Trihydroxycyclohexane-1,2-dione. 2,4,6/3,5-Pentahydroxycyclohexanone <=> 3D-3,5/4-Trihydroxycyclohexane-1,2-dione + H2O (R02782, EC 4.2.1.44). Catalysed by inosose dehydratase: iolE (T8J41_21120).
3D-3,5/4-Trihydroxycyclohexane-1,2-dione <=> 5-Deoxy-D-glucuronate. 3D-3,5/4-Trihydroxycyclohexane-1,2-dione + H2O <=> 5-Deoxy-D-glucuronate (R08603, EC 3.7.1.22). Catalysed by 3D-(3,5/4)-trihydroxycyclohexane-1,2-dione acylhydrolase (decyclizing): iolD (T8J41_21115).
5-Deoxy-D-glucuronate <=> 2-Deoxy-5-keto-D-gluconic acid (R08503, EC 5.3.1.30). Catalysed by 5-deoxy-glucuronate isomerase: iolB (T8J41_21130).
2-Deoxy-5-keto-D-gluconic acid <=> 2-Deoxy-5-keto-D-gluconic acid 6-phosphate. 2-Deoxy-5-keto-D-gluconic acid + ATP <=> 2-Deoxy-5-keto-D-gluconic acid 6-phosphate + ADP (R05661, EC 2.7.1.92). Catalysed by 5-dehydro-2-deoxygluconokinase: iolC (T8J41_21110).
Pyridoxamine <=> Pyridoxal. Pyridoxamine + H2O + Oxygen <=> Pyridoxal + Ammonia + Hydrogen peroxide (R01710, EC 1.4.3.5). Catalysed by pyridoxamine 5'-phosphate oxidase: pdxH (T8J41_00030).
Pyridoxine <=> Pyridoxal. Pyridoxine + Oxygen <=> Pyridoxal + Hydrogen peroxide (R01711, EC 1.4.3.5). Catalysed by pyridoxamine 5'-phosphate oxidase: pdxH.
L-Homoserine <=> O-Phospho-L-homoserine. ATP + L-Homoserine <=> ADP + O-Phospho-L-homoserine (R01771, EC 2.7.1.39). Catalysed by homoserine kinase type II: T8J41_19265.
O-Phospho-L-homoserine <=> L-Threonine. O-Phospho-L-homoserine + H2O <=> L-Threonine + Orthophosphate (R01466, EC 4.2.3.1). Catalysed by threonine synthase: thrC (T8J41_19225).
L-Threonine <=> Glycine. L-Threonine <=> Glycine + Acetaldehyde (R00751, EC 4.1.2.48). Catalysed by threonine aldolase: T8J41_10490.
L-Homoserine <=> L-Aspartate 4-semialdehyde. L-Homoserine + NAD+ <=> L-Aspartate 4-semialdehyde + NADH + H+ (R01773, EC 1.1.1.3). Catalysed by homoserine dehydrogenase: T8J41_14330.
L-Homoserine <=> L-Aspartate 4-semialdehyde. L-Homoserine + NADP+ <=> L-Aspartate 4-semialdehyde + NADPH + H+ (R01775, EC 1.1.1.3). Catalysed by homoserine dehydrogenase: T8J41_14330.
L-Homoserine <=> O-Succinyl-L-homoserine. Succinyl-CoA + L-Homoserine <=> CoA + O-Succinyl-L-homoserine (R01777, EC 2.3.1.46). Catalysed by homoserine O-succinyltransferase/O-acetyltransferase: metA (T8J41_08970).
2-Dehydro-3-deoxy-L-rhamnonate <=> 2,4-Diketo-3-deoxy-L-fuconate. 2-Dehydro-3-deoxy-L-rhamnonate + NAD+ <=> 2,4-Diketo-3-deoxy-L-fuconate + NADH + H+ (R11339, EC 1.1.1.401). Catalysed by 2-dehydro-3-deoxy-L-rhamnonate dehydrogenase (NAD+): T8J41_22145.
2,4-Diketo-3-deoxy-L-fuconate <=> (S)-Lactate. 2,4-Diketo-3-deoxy-L-fuconate + H2O <=> (S)-Lactate + Pyruvate (R10691, EC 3.7.1.26). Catalysed by 2,4-didehydro-3-deoxy-L-rhamnonate hydrolase: T8J41_21625.
D-Mannonate <=> D-Fructuronate. D-Mannonate + NAD+ <=> D-Fructuronate + NADH + H+ (R02454, EC 1.1.1.57). Catalysed by fructuronate reductase: T8J41_21265.
epsilon-Caprolactone <=> 6-Hydroxyhexanoic acid. epsilon-Caprolactone + H2O <=> 6-Hydroxyhexanoic acid (R03751, EC 3.1.1.17). Catalysed by gluconolactonase: T8J41_04775.
N-Succinyl-LL-2,6-diaminoheptanedioate <=> LL-2,6-Diaminoheptanedioate. N-Succinyl-LL-2,6-diaminoheptanedioate + H2O <=> Succinate + LL-2,6-Diaminoheptanedioate (R02734, EC 3.5.1.18). Catalysed by succinyl-diaminopimelate desuccinylase: dapE (T8J41_01305), T8J41_16805.
LL-2,6-Diaminoheptanedioate <=> meso-2,6-Diaminoheptanedioate (R02735, EC 5.1.1.7). Catalysed by diaminopimelate epimerase: dapF (T8J41_08380).
meso-2,6-Diaminoheptanedioate <=> L-Lysine. meso-2,6-Diaminoheptanedioate <=> L-Lysine + CO2 (R00451, EC 4.1.1.20). Catalysed by diaminopimelate decarboxylase: lysA (T8J41_09035).
2-Carboxy-2,5-dihydro-5-oxofuran-2-acetate <=> 3-Carboxy-cis,cis-muconate (R03307, EC 5.5.1.2). Catalysed by 3-carboxy-cis,cis-muconate cycloisomerase: T8J41_12460.
2-Carboxy-2,5-dihydro-5-oxofuran-2-acetate <=> 2-Oxo-2,3-dihydrofuran-5-acetate. 2-Carboxy-2,5-dihydro-5-oxofuran-2-acetate <=> 2-Oxo-2,3-dihydrofuran-5-acetate + CO2 (R03470, EC 4.1.1.44). Catalysed by 4-carboxymuconolactone decarboxylase: T8J41_01365, pcaC (T8J41_12475).
3-Hydroxy-3-(4-methylpent-3-en-1-yl)glutaryl-CoA <=> 7-Methyl-3-oxo-6-octenoyl-CoA. 3-Hydroxy-3-(4-methylpent-3-en-1-yl)glutaryl-CoA <=> 7-Methyl-3-oxo-6-octenoyl-CoA + Acetate (R08090, EC 4.1.3.4). Catalysed by hydroxymethylglutaryl-CoA lyase: T8J41_21475.
(2E)-5-Methylhexa-2,4-dienoyl-CoA <=> 3-Hydroxy-5-methylhex-4-enoyl-CoA. (2E)-5-Methylhexa-2,4-dienoyl-CoA + H2O <=> 3-Hydroxy-5-methylhex-4-enoyl-CoA (R08093, EC 4.2.1.17). Catalysed by enoyl-CoA hydratase: T8J41_04250; 3-hydroxyacyl-CoA dehydrogenase / enoyl-CoA hydratase / 3-hydroxybutyryl-CoA epimerase: T8J41_03470, T8J41_13155.
3-Hydroxy-5-methylhex-4-enoyl-CoA <=> 5-Methyl-3-oxo-4-hexenoyl-CoA. 3-Hydroxy-5-methylhex-4-enoyl-CoA + NAD+ <=> 5-Methyl-3-oxo-4-hexenoyl-CoA + NADH + H+ (R08094, EC 1.1.1.35). Catalysed by 3-hydroxyacyl-CoA dehydrogenase / enoyl-CoA hydratase / 3-hydroxybutyryl-CoA epimerase: T8J41_03470, T8J41_13155.
O-Phospho-L-serine <=> 3-Phosphonooxypyruvate. O-Phospho-L-serine + 2-Oxoglutarate <=> 3-Phosphonooxypyruvate + L-Glutamate (R04173, EC 2.6.1.52). Catalysed by phosphoserine aminotransferase: T8J41_07735.
2,3,4,5-Tetrahydrodipicolinate <=> (2S,4S)-4-Hydroxy-2,3,4,5-tetrahydrodipicolinate. 2,3,4,5-Tetrahydrodipicolinate + NAD+ + H2O <=> (2S,4S)-4-Hydroxy-2,3,4,5-tetrahydrodipicolinate + NADH + H+ (R04198, EC 1.17.1.8). Catalysed by 4-hydroxy-tetrahydrodipicolinate reductase: dapB (T8J41_05895).
2,3,4,5-Tetrahydrodipicolinate <=> (2S,4S)-4-Hydroxy-2,3,4,5-tetrahydrodipicolinate. 2,3,4,5-Tetrahydrodipicolinate + NADP+ + H2O <=> (2S,4S)-4-Hydroxy-2,3,4,5-tetrahydrodipicolinate + NADPH + H+ (R04199, EC 1.17.1.8). Catalysed by 4-hydroxy-tetrahydrodipicolinate reductase: dapB.
Protoanemonin <=> cis-Acetylacrylate. Protoanemonin + H2O <=> cis-Acetylacrylate (R05510, EC 3.1.1.45). Catalysed by carboxymethylenebutenolidase: T8J41_12875.
2,3,4,5-Tetrahydrodipicolinate <=> N-Succinyl-2-L-amino-6-oxoheptanedioate. Succinyl-CoA + 2,3,4,5-Tetrahydrodipicolinate + H2O <=> CoA + N-Succinyl-2-L-amino-6-oxoheptanedioate (R04365, EC 2.3.1.117). Catalysed by 2,3,4,5-tetrahydropyridine-2,6-dicarboxylate N-succinyltransferase: dapD (T8J41_01315).
N-Succinyl-LL-2,6-diaminoheptanedioate <=> N-Succinyl-2-L-amino-6-oxoheptanedioate. N-Succinyl-LL-2,6-diaminoheptanedioate + 2-Oxoglutarate <=> N-Succinyl-2-L-amino-6-oxoheptanedioate + L-Glutamate (R04475, EC 2.6.1.17). Catalysed by acetylornithine/N-succinyldiaminopimelate aminotransferase: T8J41_03200.
cis-4-Carboxymethylenebut-2-en-4-olide <=> 2-Maleylacetate. cis-4-Carboxymethylenebut-2-en-4-olide + H2O <=> 2-Maleylacetate (R03893, EC 3.1.1.45). Catalysed by carboxymethylenebutenolidase: T8J41_12875.
3-Sulfocatechol <=> 2-Hydroxymuconate. 3-Sulfocatechol + Oxygen + H2O <=> 2-Hydroxymuconate + Sulfite (R07795, EC 1.13.11.2). Catalysed by catechol 2,3-dioxygenase: T8J41_16985.
Chloroacetaldehyde <=> Chloroacetic acid. Chloroacetaldehyde + NAD+ + H2O <=> Chloroacetic acid + NADH + H+ (R05286, EC 1.2.1.3). Catalysed by aldehyde dehydrogenase (NAD+): T8J41_02170, T8J41_11165, T8J41_20040, T8J41_22240.
Chloroacetic acid <=> Glycolate. Chloroacetic acid + H2O <=> Glycolate + Hydrochloric acid (R05287, EC 3.8.1.2). Catalysed by 2-haloacid dehalogenase: T8J41_18930, T8J41_19200.
trans-3-Chloro-2-propene-1-ol <=> trans-3-Chloroallyl aldehyde. trans-3-Chloro-2-propene-1-ol + NAD+ <=> trans-3-Chloroallyl aldehyde + NADH + H+ (R05233, EC 1.1.1.1). Catalysed by alcohol dehydrogenase: T8J41_14815, T8J41_16790; S-(hydroxymethyl)glutathione dehydrogenase / alcohol dehydrogenase: T8J41_12005, T8J41_14440.
trans-3-Chloroallyl aldehyde <=> trans-3-Chloroacrylic acid. trans-3-Chloroallyl aldehyde + H2O <=> trans-3-Chloroacrylic acid + 2 H+ (R05237, EC 1.2.1.3). Catalysed by aldehyde dehydrogenase (NAD+): T8J41_02170, T8J41_11165, T8J41_20040, T8J41_22240.
cis-3-Chloro-2-propene-1-ol <=> cis-3-Chloroallyl aldehyde. cis-3-Chloro-2-propene-1-ol + NAD+ <=> cis-3-Chloroallyl aldehyde + NADH + H+ (R05234, EC 1.1.1.1). Catalysed by alcohol dehydrogenase: T8J41_14815, T8J41_16790; S-(hydroxymethyl)glutathione dehydrogenase / alcohol dehydrogenase: T8J41_12005, T8J41_14440.
cis-3-Chloroallyl aldehyde <=> cis-3-Chloroacrylic acid. cis-3-Chloroallyl aldehyde + H2O <=> cis-3-Chloroacrylic acid + 2 H+ (R05238, EC 1.2.1.3). Catalysed by aldehyde dehydrogenase (NAD+): T8J41_02170, T8J41_11165, T8J41_20040, T8J41_22240.
3-Vinylcatechol <=> 2-Hydroxy-6-oxoocta-2,4,7-trienoate. 3-Vinylcatechol + Oxygen <=> 2-Hydroxy-6-oxoocta-2,4,7-trienoate (R05404, EC 1.13.11.2). Catalysed by catechol 2,3-dioxygenase: T8J41_16985.
3-(3-Hydroxyphenyl)propanoic acid <=> 3-(2,3-Dihydroxyphenyl)propanoate. 3-(3-Hydroxyphenyl)propanoic acid + Oxygen + NADH + H+ <=> 3-(2,3-Dihydroxyphenyl)propanoate + H2O + NAD+ (R06786, EC 1.14.13.127). Catalysed by 3-(3-hydroxy-phenyl)propionate hydroxylase: T8J41_01065.
Phenylpropanoate <=> cis-3-(Carboxy-ethyl)-3,5-cyclo-hexadiene-1,2-diol. Phenylpropanoate + Oxygen + NADH + H+ <=> cis-3-(Carboxy-ethyl)-3,5-cyclo-hexadiene-1,2-diol + NAD+ (R06782, EC 1.14.12.19). Catalysed by 3-phenylpropionate/trans-cinnamate dioxygenase ferredoxin reductase component: T8J41_16530, T8J41_21445; 3-phenylpropionate/trans-cinnamate dioxygenase ferredoxin component: T8J41_21440.
4-Chlorocatechol <=> 5-Chloro-2-hydroxymuconic semialdehyde. 4-Chlorocatechol + Oxygen <=> 5-Chloro-2-hydroxymuconic semialdehyde (R05406, EC 1.13.11.2). Catalysed by catechol 2,3-dioxygenase: T8J41_16985.
cis-2-Chloro-4-carboxymethylenebut-2-en-1,4-olide <=> 2-Chloromaleylacetate. cis-2-Chloro-4-carboxymethylenebut-2-en-1,4-olide + H2O <=> 2-Chloromaleylacetate (R05511, EC 3.1.1.45). Catalysed by carboxymethylenebutenolidase: T8J41_12875.
trans-4-Carboxymethylenebut-2-en-4-olide <=> 2-Maleylacetate. trans-4-Carboxymethylenebut-2-en-4-olide + H2O <=> 2-Maleylacetate (R06838, EC 3.1.1.45). Catalysed by carboxymethylenebutenolidase: T8J41_12875.
D-Mannonate <=> 2-Dehydro-3-deoxy-D-gluconate. D-Mannonate <=> 2-Dehydro-3-deoxy-D-gluconate + H2O (R05606, EC 4.2.1.8). Catalysed by mannonate dehydratase: T8J41_02895, uxuA (T8J41_21260).
N-Cyclohexylformamide <=> Cyclohexyl isocyanide. N-Cyclohexylformamide <=> Cyclohexyl isocyanide + H2O (R05771, EC 4.2.1.103). Catalysed by cyclohexyl-isocyanide hydratase: T8J41_04655.
2,5-Dichloro-carboxymethylenebut-2-en-4-olide <=> 2,5-Dichloro-4-oxohex-2-enedioate. 2,5-Dichloro-carboxymethylenebut-2-en-4-olide + H2O <=> 2,5-Dichloro-4-oxohex-2-enedioate (R06835, EC 3.1.1.45). Catalysed by carboxymethylenebutenolidase: T8J41_12875.
1-Hydroxymethylnaphthalene <=> 1-Naphthaldehyde. 1-Hydroxymethylnaphthalene + NAD+ <=> 1-Naphthaldehyde + NADH + H+ (R06917, EC 1.1.1.1). Catalysed by alcohol dehydrogenase: T8J41_14815, T8J41_16790; S-(hydroxymethyl)glutathione dehydrogenase / alcohol dehydrogenase: T8J41_12005, T8J41_14440.
(2-Naphthyl)methanol <=> 2-Naphthaldehyde. (2-Naphthyl)methanol + NAD+ <=> 2-Naphthaldehyde + NADH + H+ (R06927, EC 1.1.1.1). Catalysed by alcohol dehydrogenase: T8J41_14815, T8J41_16790; S-(hydroxymethyl)glutathione dehydrogenase / alcohol dehydrogenase: T8J41_12005, T8J41_14440.
2-Phenylacetamide <=> Phenylacetic acid. 2-Phenylacetamide + H2O <=> Phenylacetic acid + Ammonia (R02540, EC 3.5.1.4). Catalysed by amidase: T8J41_10690.
Phenylacetonitrile <=> Phenylacetic acid. Phenylacetonitrile + 2 H2O <=> Phenylacetic acid + Ammonia (R07855, EC 3.5.5.1). Catalysed by nitrilase: T8J41_02290.
Benzonitrile <=> Benzoate. Benzonitrile + 2 H2O <=> Benzoate + Ammonia (R05591, EC 3.5.5.1). Catalysed by nitrilase: T8J41_02290.
Benzamide <=> Benzoate. Benzamide + H2O <=> Benzoate + Ammonia (R05590, EC 3.5.1.4). Catalysed by amidase: T8J41_10690.
5-Fluoromuconolactone <=> 2-Maleylacetate. 5-Fluoromuconolactone + H2O <=> 2-Maleylacetate + Hydrofluoric acid (R08120, EC 3.1.1.45). Catalysed by carboxymethylenebutenolidase: T8J41_12875.
4-Fluoromuconolactone <=> 2-Maleylacetate. 4-Fluoromuconolactone + H2O <=> 2-Maleylacetate + Hydrofluoric acid (R08121, EC 3.1.1.45). Catalysed by carboxymethylenebutenolidase: T8J41_12875.
L-Fucose <=> L-Fucono-1,5-lactone. L-Fucose + NAD+ <=> L-Fucono-1,5-lactone + NADH + H+ (R08926, EC 1.1.1.122). Catalysed by D-threo-aldose 1-dehydrogenase: T8J41_21615.
L-Fucono-1,5-lactone <=> L-Fuconate. L-Fucono-1,5-lactone + H2O <=> L-Fuconate (R10689, EC 3.1.1.120). Catalysed by L-fucono-1,5-lactonase: T8J41_21605.
L-Fuconate <=> 2-Dehydro-3-deoxy-L-fuconate. L-Fuconate <=> 2-Dehydro-3-deoxy-L-fuconate + H2O (R03688, EC 4.2.1.68). Catalysed by L-fuconate dehydratase: T8J41_21620.
2-Dehydro-3-deoxy-L-fuconate <=> 2,4-Diketo-3-deoxy-L-fuconate. 2-Dehydro-3-deoxy-L-fuconate + NAD+ <=> 2,4-Diketo-3-deoxy-L-fuconate + NADH + H+ (R10690, EC 1.1.1.434). Catalysed by 2-dehydro-3-deoxy-L-fuconate 4-dehydrogenase: T8J41_09625, T8J41_21645.
2,3,5-Trichlorodienelactone <=> 2,3,5-Trichloromaleylacetate. 2,3,5-Trichlorodienelactone + H2O <=> 2,3,5-Trichloromaleylacetate (R09136, EC 3.1.1.45). Catalysed by carboxymethylenebutenolidase: T8J41_12875.
3-Chloro-2-methyldienelactone <=> 3-Chloro-2-methylmaleylacetate. 3-Chloro-2-methyldienelactone + H2O <=> 3-Chloro-2-methylmaleylacetate (R09220, EC 3.1.1.45). Catalysed by carboxymethylenebutenolidase: T8J41_12875.
2-Chloro-5-methyl-cis-dienelactone <=> 2-Chloro-5-methylmaleylacetate. 2-Chloro-5-methyl-cis-dienelactone + H2O <=> 2-Chloro-5-methylmaleylacetate (R09222, EC 3.1.1.45). Catalysed by carboxymethylenebutenolidase: T8J41_12875.
1D-chiro-Inositol <=> 1-Keto-D-chiro-inositol. 1D-chiro-Inositol + NAD+ <=> 1-Keto-D-chiro-inositol + NADH + H+ (R09951, EC 1.1.1.369). Catalysed by myo-inositol 2-dehydrogenase / D-chiro-inositol 1-dehydrogenase: iolG.
1-Keto-D-chiro-inositol <=> 2,4,6/3,5-Pentahydroxycyclohexanone (R09952, EC 5.3.99.11). Catalysed by 2-keto-myo-inositol isomerase: T8J41_21425.
Guanidine <=> Carboxyguanidine. ATP + Guanidine + HCO3- <=> ADP + Orthophosphate + Carboxyguanidine (R13626, EC 6.3.4.26). Catalysed by urea/guanidine carboxylase: T8J41_09400.

[Other genes on the map]
T8J41_21610: RbsD/FucU domain-containing protein [K02431; EC 5.1.3.29]
T8J41_14830: 2Fe-2S iron-sulfur cluster-binding protein [K04755]

This pathway is Microbial metabolism in diverse environments - Nitratireductor rhodophyticola.
KEGG pathway nrh01120

[Modules complete in this genome]
Ectoine biosynthesis, aspartate => ectoine (M00033)
Pentose phosphate pathway (Pentose phosphate cycle) (M00004)
Pentose phosphate pathway, oxidative phase, glucose-6P => ribulose-5P (M00006)
Pentose phosphate pathway, non-oxidative phase, fructose-6P => ribose-5P (M00007)
Entner-Doudoroff pathway, glucose-6P => glyceraldehyde-3P + pyruvate (M00008)
Assimilatory nitrate reduction, nitrate => ammonia (M00531)
CAM (Crassulacean acid metabolism), light (M00169)

[Related pathways]
Glycolysis / Gluconeogenesis; Citrate cycle (TCA cycle); Pentose phosphate pathway; Fructose and mannose metabolism; Ascorbate and aldarate metabolism; Purine metabolism; Glycine, serine and threonine metabolism; Lysine biosynthesis; Lysine degradation; Tyrosine metabolism; Phenylalanine metabolism; Chlorocyclohexane and chlorobenzene degradation; Benzoate degradation; Fluorobenzoate degradation; Phosphonate and phosphinate metabolism; Inositol phosphate metabolism; Pyruvate metabolism; Xylene degradation; Toluene degradation; Chloroalkane and chloroalkene degradation; Naphthalene degradation; Aminobenzoate degradation; Glyoxylate and dicarboxylate metabolism; Styrene degradation; Methane metabolism; Vitamin B6 metabolism; Nicotinate and nicotinamide metabolism; Pinene, camphor and geraniol degradation; Nitrogen metabolism; Sulfur metabolism; Caprolactam degradation
